One subsystem of 1807752.0 (lanl/friendlyNets), a genome-scale metabolic model of Bacteroidales bacterium H4: 7 reactions and 15 genes.
The model file names no subsystems; reactions are grouped by the subsystem or pathway that their identifiers have in BiGG, VMH, KEGG or MetaCyc, so a group may be only a fragment of its pathway.

- H+ + D-methylmalonyl-CoA → CO2 + Propionyl-CoA in the cytosol. (S)-methylmalonyl-CoA carboxy-lyase (propanoyl-CoA-forming) (EC 4.1.1.41, 4.1.1.94, 7.2.4.3), encoded by MDA3823479.1.
- 2-Oxobutyrate + CoA ⇌ Formate + Propionyl-CoA in the cytosol. propanoyl-CoA:formate C-propanoyltransferase (EC 2.3.1.-, 2.3.1.54), encoded by MDA3822154.1 or MDA3822853.1.
- Phosphate + Propionyl-CoA ⇌ Propionyl phosphate + CoA in the cytosol. propanoyl-CoA:phosphate propanoyltransferase (EC 2.3.1.-, 2.3.1.222, 2.3.1.8), encoded by MDA3822096.1 or MDA3821059.1.
- 2-Oxopropanal + NADPH + H+ ⇌ Acetol + NADP in the cytosol. aldose reductase (methylglyoxal) (EC 1.1.1.-), encoded by MDA3823007.1.
- Propanal + NADH + H+ ⇌ Optal + NAD in the cytosol. Propane-1,3-diol:NAD+ 1-oxidoreductase (EC 1.1.1.1, 1.1.1.202), encoded by MDA3821302.1 or MDA3823332.1 or MDA3821900.1 or MDA3824282.1.
- Acetate + Acetoacetyl-CoA ⇌ Acetyl-CoA + Acetoacetate in the cytosol. Acetoacetyl-CoA:acetate CoA-transferase (EC 2.8.3.-, 2.8.3.8), encoded by MDA3821767.1 or MDA3821766.1.
- CoA + 2-Oxobutyrate + 2 Oxidizedferredoxin → CO2 + H+ + Propionyl-CoA + 2 Reducedferredoxin in the cytosol. 2-oxobutanoate:ferredoxin 2-oxidoreductase (CoA-propanoylating) (EC 1.2.7.1, 1.2.7.2), encoded by MDA3822326.1 or MDA3822328.1 or MDA3822325.1.

Genes: MDA3823479.1, MDA3822154.1, MDA3822853.1, MDA3822096.1, MDA3821059.1, MDA3823007.1, MDA3821302.1, MDA3823332.1, MDA3821900.1, MDA3824282.1, MDA3821767.1, MDA3821766.1, MDA3822326.1, MDA3822328.1, MDA3822325.1

Subsystem: Propanoate metabolism